One subsystem of 143393.0 (lanl/friendlyNets), a genome-scale metabolic model of [Eubacterium] sulci: 56 reactions and 35 genes.
The model file names no subsystems; reactions are grouped by the subsystem or pathway that their identifiers have in BiGG, VMH, KEGG or MetaCyc, so a group may be only a fragment of its pathway.

reaction | equation | compartment | EC | gene rule | PMID
XTP pyrophosphohydrolase | XTP + H2O => XMP + PPi + 2 H+ | cytosol | 3.6.1.-, 3.6.1.19, 3.6.1.66 | MBF1131602.1 | -
Xanthosine-5'-phosphate:L-glutamine amido-ligase (AMP-forming) | L-Glutamine + H2O + ATP + XMP => PPi + AMP + L-Glutamate + 3 H+ + GMP | cytosol | 6.3.5.2 | MBF1131022.1 or MBF1131564.1 or MBF1131022.1 or MBF1131564.1 | -
Guanosine 5'-monophosphate phosphohydrolase | GMP + H2O => Guanosine + Phosphate | cytosol | 3.1.3.5 | MBF1131915.1 | -
guanosine:phosphate alpha-D-ribosyltransferase | Phosphate + Guanosine <=> Guanine + Ribose 1-phosphate | cytosol | 2.4.2.1, 2.4.2.15 | MBF1131482.1 | -
GMP:diphosphate 5-phospho-alpha-D-ribosyltransferase | PRPP + Guanine => PPi + H+ + GMP | cytosol | 2.4.2.22, 2.4.2.7, 2.4.2.8 | MBF1131703.1 | -
ATP:GMP phosphotransferase | ATP + H+ + GMP <=> ADP + GDP | cytosol | 2.7.4.8 | MBF1130985.1 | -
Deoxyguanosine:orthophosphate ribosyltransferase | Phosphate + Deoxyguanosine <=> Guanine + deoxyribose-1-phosphate | cytosol | 2.4.2.1, 2.4.2.4 | MBF1131482.1 | -
Deoxyadenosine:orthophosphate ribosyltransferase | Deoxyadenosine + Phosphate <=> Adenine + deoxyribose-1-phosphate | cytosol | 2.4.2.1 | MBF1131482.1 | -
Adenine aminohydrolase | Adenine + H2O + H+ => NH3 + HYXN | cytosol | 3.5.4.2 | MBF1131160.1 or MBF1131159.1 | -
IMP:diphosphate phospho-D-ribosyltransferase | PRPP + HYXN => PPi + H+ + IMP | cytosol | 2.4.2.8 | MBF1131703.1 | -
IMP:L-aspartate ligase (GDP-forming) | GTP + L-Aspartate + IMP => Phosphate + GDP + 2 H+ + Adenylosuccinate | cytosol | 6.3.4.4 | MBF1131420.1 | -
N6-(1,2-dicarboxyethyl)AMP AMP-lyase (fumarate-forming) | Adenylosuccinate <=> Fumarate + AMP | cytosol | 4.3.2.2 | MBF1131421.1 or MBF1131421.1 | -
1-(5'-Phosphoribosyl)-5-amino-4-(N-succinocarboxamide)-imidazole AMP-lyase | SAICAR <=> H+ + Fumarate + AICAR | cytosol | 4.3.2.2 | MBF1131421.1 | -
1-(5'-Phosphoribosyl)-5-amino-4-imidazolecarboxamide:pyrophosphate phosphoribosyltransferase | AICAR + PPi + H+ <=> 5-Amino-4-imidazolecarboxyamide + PRPP | cytosol | 2.4.2.7 | MBF1131346.1 | -
AMP:diphosphate phospho-D-ribosyltransferase | PRPP + Adenine => PPi + AMP + H+ | cytosol | 2.4.2.7, 2.4.2.8 | MBF1131346.1 | -
5-phosphoribosylamine:diphosphate phospho-alpha-D-ribosyltransferase (glutamate-amidating) | H2O + L-Glutamine + PRPP => 5-Phosphoribosylamine + PPi + L-Glutamate + H+ | cytosol | 2.4.2.14 | MBF1130588.1 | -
5-Phospho-D-ribosylamine:glycine ligase (ADP-forming) | ATP + Glycine + 5-Phosphoribosylamine => ADP + Phosphate + H+ + GAR | cytosol | 6.3.4.13 | MBF1130593.1 | -
10-Formyltetrahydrofolate:5'-phosphoribosylglycinamide formyltransferase | 10-Formyltetrahydrofolate + GAR <=> H+ + Tetrahydrofolate + N-Formyl-GAR | cytosol | 2.1.2.2 | MBF1130590.1 | -
10-Formyltetrahydrofolate:5'-phosphoribosyl-5-amino-4-imidazolecarboxamide formyltransferase | 10-Formyltetrahydrofolate + AICAR <=> Tetrahydrofolate + FAICAR | cytosol | 2.1.2.3 | MBF1130592.1 | -
IMP 1,2-hydrolase (decyclizing) | H2O + IMP <=> FAICAR | cytosol | 2.1.2.3, 3.5.4.10 | MBF1130591.1 | -
5'-Phosphoribosylformylglycinamide:L-glutamine amido-ligase (ADP-forming) | H2O + ATP + L-Glutamine + N-Formyl-GAR => ADP + Phosphate + L-Glutamate + H+ + 5'-Phosphoribosylformylglycinamidine | cytosol | 6.3.5.3 | MBF1130594.1 and MBF1130594.1 | -
2-(Formamido)-N1-(5-phosphoribosyl)acetamidine cyclo-ligase (ADP-forming) | 5'-Phosphoribosylformylglycinamidine + ATP => AIR + ADP + Phosphate + H+ | cytosol | 6.3.3.1 | MBF1130589.1 | -
Inosine 5'-monophosphate phosphohydrolase | H2O + IMP => Phosphate + Inosine | cytosol | 3.1.3.5, 3.1.3.99 | MBF1131915.1 | -
inosine:phosphate alpha-D-ribosyltransferase | Phosphate + Inosine <=> Ribose 1-phosphate + HYXN | cytosol | 2.4.2.1, 2.4.2.15 | MBF1131482.1 | -
Deoxyinosine:orthophosphate ribosyltransferase | Deoxyinosine + Phosphate <=> HYXN + deoxyribose-1-phosphate | cytosol | 2.4.2.1, 2.4.2.4 | MBF1131482.1 | -
Adenosine:phosphate alpha-D-ribosyltransferase | Phosphate + Adenosine <=> Adenine + Ribose 1-phosphate | cytosol | 2.4.2.1 | MBF1131482.1 | -
Xanthosine:orthophosphate ribosyltransferase | Phosphate + Xanthosine <=> XAN + Ribose 1-phosphate | cytosol | 2.4.2.-, 2.4.2.1 | MBF1131482.1 | -
IMP:NAD+ oxidoreductase | H2O + NAD + IMP <=> NADH + H+ + XMP | cytosol | 1.1.1.205 | MBF1131023.1 | -
Xanthosine 5'-phosphate phosphohydrolase | H2O + XMP => Xanthosine + Phosphate | cytosol | 3.1.3.5 | MBF1131915.1 | -
guanosine-3',5'-bis(diphosphate) 3'-diphosphohydrolase | Guanosine 3',5'-bis(diphosphate) + H2O => GDP + PPi | cytosol | 3.1.7.2 | MBF1130626.1 or MBF1131262.1 | -
Inosine 5'-triphosphate pyrophosphohydrolase | ITP + H2O => PPi + 2 H+ + IMP | cytosol | 3.6.1.-, 3.6.1.19, 3.6.1.8 | MBF1131602.1 | -
ATP:AMP phosphotransferase | ATP + AMP + H+ <=> 2 ADP | cytosol | 2.7.4.3 | MBF1130784.1 | -
2'-Deoxyguanosine 5'-triphosphate:oxydized-thioredoxin 2'-oxidoreductase | GTP + trdrd => H2O + dGTP + trdox | cytosol | 1.17.4.2 | MBF1131124.1 | -
dGTP:pyruvate 2-O-phosphotransferase | dGTP + Pyruvate <=> dGDP + Phosphoenolpyruvate + H+ | cytosol | 2.7.1.40 | MBF1131684.1 | -
dATP:pyruvate 2-O-phosphotransferase | Pyruvate + dATP <=> Phosphoenolpyruvate + H+ + dADP | cytosol | 2.7.1.40 | MBF1131684.1 | -
ATP:dAMP phosphotransferase | dAMP + ATP + H+ <=> ADP + dADP | cytosol | 2.7.4.11, 2.7.4.3 | MBF1130784.1 | -
ATP:(d)GMP phosphotransferase | ATP + H+ + dGMP <=> ADP + dGDP | cytosol | 2.7.4.12, 2.7.4.8 | MBF1130985.1 | -
2'-Deoxyguanosine 5'-triphosphate diphosphohydrolase | H2O + dGTP => PPi + 2 H+ + dGMP | cytosol | 3.6.1.-, 3.6.1.19 | MBF1131674.1 | -
2'-Deoxyguanosine 5'-monophosphate phosphohydrolase | dGMP + H2O => Deoxyguanosine + Phosphate | cytosol | 3.1.3.5 | MBF1131915.1 | -
Adenosine 5'-monophosphate phosphohydrolase | H2O + AMP => Adenosine + Phosphate | cytosol | 3.1.3.5 | MBF1131915.1 | -
5-carboxyamino-1-(5-phospho-D-ribosyl)imidazole carboxymutase | 5-phosphoribosyl-5-carboxyaminoimidazole <=> 5'-Phosphoribosyl-4-carboxy-5-aminoimidazole | cytosol | 5.4.99.18 | MBF1130587.1 | -
1-(5-Phosphoribosyl)-5-amino-4-carboxyimidazole:L-aspartate ligase (ADP-forming) | 5'-Phosphoribosyl-4-carboxy-5-aminoimidazole + ATP + L-Aspartate => SAICAR + ADP + Phosphate + H+ | cytosol | 6.3.2.6 | MBF1130845.1 | -
ADPribose ribophosphohydrolase | ADPribose + H2O => AMP + 2 H+ + ribose-5-phosphate | cytosol | 3.6.1.-, 3.6.1.13, 3.6.1.21 | MBF1130503.1 | -
2'-Deoxyadenosine 5'-diphosphate:oxidized-thioredoxin 2'-oxidoreductase | ADP + trdrd => H2O + dADP + trdox | cytosol | 1.17.4.1 | MBF1130661.1 or MBF1130662.1 | -
GTP:pyruvate 2-O-phosphotransferase | Pyruvate + GTP => GDP + Phosphoenolpyruvate + H+ | cytosol | 2.7.1.40 | MBF1131684.1 | -
ATP:GTP 3'-diphosphotransferase | ATP + GTP => Guanosine 5'-triphosphate,3'-diphosphate + AMP + 2 H+ | cytosol | 2.7.6.5 | MBF1130988.1 or MBF1130626.1 or MBF1131262.1 | -
ATP diphosphate-lyase (cyclizing; 3',5'-cyclic-AMP-forming) | ATP => cAMP + PPi + H+ | cytosol | 4.6.1.1 | MBF1131709.1 | -
GTP phosphohydrolase (vesicle-releasing) | H2O + GTP => Phosphate + GDP + H+ | cytosol | 3.6.1.15, 3.6.1.5, 3.6.5.1 | MBF1131972.1 | -
2'-Deoxyadenosine 5'-monophosphate phosphohydrolase | H2O + dAMP => Phosphate + Deoxyadenosine | cytosol | 3.1.3.5 | MBF1131915.1 | -
GTP diphosphohydrolase (diphosphate-forming) | H2O + GTP => PPi + 2 H+ + GMP | cytosol | 3.6.1.19, 3.6.1.8 | MBF1131674.1 | -
2'-Deoxyguanosine 5'-diphosphate:oxidized-thioredoxin 2'-oxidoreductase | GDP + trdrd => H2O + dGDP + trdox | cytosol | 1.17.4.1 | MBF1130661.1 or MBF1130662.1 or MBF1131531.1 | -
ATP diphosphohydrolase (diphosphate-forming) | H2O + ATP => PPi + AMP + 2 H+ | cytosol | 3.6.1.8 | MBF1131674.1 | -
2'-Deoxyinosine-5'-triphosphate pyrophosphohydrolase | dITP + H2O => dIMP + PPi + 2 H+ | cytosol | 3.6.1.-, 3.6.1.19 | MBF1131602.1 | -
2'-Deoxyadenosine 5'-triphosphate:oxydized-thioredoxin 2'-oxidoreductase | ATP + trdrd => H2O + dATP + trdox | cytosol | 1.17.4.2 | MBF1131124.1 | -
rxn04457 | 5-Hydroxy-2-oxo-4-ureido-2,5-dihydro-1H-imidazole-5-carboxylate => (R)-Allantoin + CO2 | cytosol | - | - | -
ATP:GDP phosphotransferase | ATP + GDP => ADP + GTP | cytosol | 2.7.4.6 | - | -

Genes: MBF1131703.1, MBF1131482.1, MBF1131421.1, MBF1131346.1, MBF1131602.1, MBF1130626.1, MBF1131262.1, MBF1130784.1, MBF1131160.1, MBF1131159.1, MBF1131915.1, MBF1131684.1, MBF1131022.1, MBF1131564.1, MBF1131124.1, MBF1130588.1, MBF1131420.1, MBF1130985.1, MBF1130845.1, MBF1130591.1, MBF1130587.1, MBF1130503.1, MBF1130593.1, MBF1130661.1, MBF1130662.1, MBF1130988.1, MBF1131709.1, MBF1130589.1, MBF1130592.1, MBF1131023.1, MBF1131972.1, MBF1131674.1, MBF1130594.1, MBF1131531.1, MBF1130590.1

Subsystem: Purine metabolism